One subsystem of Path2Models BMID000000141018, a genome-scale metabolic model of Bifidobacterium longum subsp. longum KACC 91563: 10 reactions and 10 genes.
The model assigns no subsystems; reactions are grouped by the KEGG pathway of their KEGG reaction, so a group may be only a fragment of its pathway. Arrows are two-way because the pipeline did not curate directions.

1. L-histidine ammonia-lyase (urocanate-forming), EC 4.3.1.3
   NH4(+) + trans-urocanate <-> L-histidine zwitterion  (intracellular)
   Genes: BLNIAS_00116

2. L-histidinal:NAD+ oxidoreductase, EC 1.1.1.23
   H2O + L-histidinal + NAD(+) <-> 2 H(+) + NADH(2-) + L-histidine zwitterion  (intracellular)
   Genes: BLNIAS_00950

3. L-Histidinol:NAD+ oxidoreductase, EC 1.1.1.23
   H(+) + NADH(2-) + L-histidinal <-> L-histidinol(1+) + NAD(+)  (intracellular)
   Genes: BLNIAS_00950

4. 1-(5-phospho-D-ribosyl)-ATP:diphosphate phospho-alpha-D-ribosyl-transferase, EC 2.4.2.17
   ATP + 5-phosphoribosyl diphosphate <-> diphosphate(3-) + 1-(5-phospho-D-ribosyl)-ATP  (intracellular)
   Genes: BLNIAS_01446

5. Phosphoribosyl-ATP pyrophosphohydrolase, EC 3.6.1.31
   H(+) + diphosphate(3-) + 1-(5-phosphoribosyl)-5'-AMP <-> 1-(5-phospho-D-ribosyl)-ATP + H2O  (intracellular)
   Genes: BLNIAS_01447

6. 5-Amino-2-oxopentanoate:2-oxoglutarate aminotransferase, EC 2.6.1.9
   3-(imidazol-4-yl)-2-oxopropyl phosphate(2-) + L-glutamate <-> L-histidinol phosphate(1-) + 2-oxoglutarate  (intracellular)
   Genes: BLNIAS_00952

7. D-erythro-1-(Imidazol-4-yl)glycerol 3-phosphate hydro-lyase, EC 4.2.1.19
   3-(imidazol-4-yl)-2-oxopropyl phosphate(2-) + H2O <-> D-erythro-1-(imidazol-4-yl)glycerol 3-phosphate(2-)  (intracellular)
   Genes: BLNIAS_00954

8. R04558, EC 2.4.2.-, 4.1.3.-
   H(+) + D-erythro-1-(imidazol-4-yl)glycerol 3-phosphate(2-) + 5-amino-1-(5-phospho-D-ribosyl)imidazole-4-carboxamide(2-) + L-glutamate <-> 5-[(5-phospho-1-deoxy-D-ribulos-1-ylimino)methylamino]-1-(5-phospho-D-ribosyl)imidazole-4-carboxamide + L-glutamine zwitterion  (intracellular)
   Genes: BLNIAS_01316 or BLNIAS_00956

9. N-(5'-Phospho-D-ribosylformimino)-5-amino-1- (5''-phospho-D-ribosyl)-4-imidazolecarboxamide ketol-isomerase, EC 5.3.1.16
   1-(5-phospho-D-ribosyl)-5-[(5-phospho-D-ribosylamino)methylideneamino]imidazole-4-carboxamide(4-) <-> 5-[(5-phospho-1-deoxy-D-ribulos-1-ylimino)methylamino]-1-(5-phospho-D-ribosyl)imidazole-4-carboxamide  (intracellular)
   Genes: BLNIAS_00957

10. 1-(5-phospho-D-ribosyl)-AMP 1,6-hydrolase, EC 3.5.4.19
   1-(5-phospho-D-ribosyl)-5-[(5-phospho-D-ribosylamino)methylideneamino]imidazole-4-carboxamide(4-) <-> 1-(5-phosphoribosyl)-5'-AMP + H2O  (intracellular)
   Genes: BLNIAS_01317

Genes: BLNIAS_00116, BLNIAS_01446, BLNIAS_00950, BLNIAS_00952, BLNIAS_00954, BLNIAS_00957, BLNIAS_01317, BLNIAS_01447, BLNIAS_01316, BLNIAS_00956

Subsystem: Histidine metabolism